One subsystem of AGORA2 Staphylococcus haemolyticus JCSC1435, a genome-scale metabolic model of Staphylococcus haemolyticus JCSC1435, version 2.01: 5 reactions and 6 genes.

reaction | equation | compartment | EC | gene rule | PMID
6-phospho-beta-galactosidase | Water + Lactose 6-phosphate ⇌ 6-Phospho-D-galactose + beta D-glucose | cytosol | 3.2.1.85 | g.652.peg.2149 | -
galactose-6-phosphate isomerase | 6-Phospho-D-galactose ⇌ D-Tagatose 6-phosphate | cytosol | 5.3.1.26 | g.652.peg.2270 or g.652.peg.2335 | -
2-dehydro-3-deoxy-6-phosphogalactonate aldolase | 2-Dehydro-3-deoxy-D-galactonate 6-phosphate ⇌ Glyceraldehyde 3-phosphate + Pyruvate | cytosol | 4.1.2.21 | g.652.peg.1808 | -
Tagatose-bisphosphate aldolase | D-Tagatose 1,6-biphosphate ⇌ Dihydroxyacetone phosphate + Glyceraldehyde 3-phosphate | cytosol | 4.1.2.40 | g.652.peg.2057 | -
UTP-Glucose-1-Phosphate Uridylyltransferase | D-Glucose 1-phosphate + proton + UTP ⇌ Diphosphate + UDPglucose | cytosol | 2.7.7.9 | g.652.peg.2088 | -

Genes: g.652.peg.2149, g.652.peg.1808, g.652.peg.2270, g.652.peg.2335, g.652.peg.2088, g.652.peg.2057

Subsystem: Galactose metabolism